A KEGG organism pathway
Organism: Pseudomonas sp. MRSN12121 (Prokaryotes > Bacteria > other Gammaproteobacteria > Pseudomonas)
The steps and any description are KEGG's general ones. This genome's genes are matched to them by orthology.

[Reaction sequence 1]
1. 5-Phospho-alpha-D-ribose 1-diphosphate <=> 1-(5-Phospho-D-ribosyl)-ATP. 1-(5-Phospho-D-ribosyl)-ATP + Diphosphate <=> ATP + 5-Phospho-alpha-D-ribose 1-diphosphate (R01071, EC 2.4.2.17). Catalysed by ATP phosphoribosyltransferase: hisG (TO66_04770); ATP phosphoribosyltransferase regulatory subunit: hisZ (TO66_02735).
2. 1-(5-Phospho-D-ribosyl)-ATP => Phosphoribosyl-AMP. 1-(5-Phospho-D-ribosyl)-ATP + H2O <=> Phosphoribosyl-AMP + Diphosphate (R04035, EC 3.6.1.31). Catalysed by phosphoribosyl-ATP pyrophosphohydrolase: TO66_02060.
3. Phosphoribosyl-AMP => 5-(5-Phospho-D-ribosylaminoformimino)-1-(5-phosphoribosyl)-imidazole-4-carboxamide. Phosphoribosyl-AMP + H2O <=> 5-(5-Phospho-D-ribosylaminoformimino)-1-(5-phosphoribosyl)-imidazole-4-carboxamide (R04037, EC 3.5.4.19). Catalysed by phosphoribosyl-AMP cyclohydrolase: hisI (TO66_02065), TO66_31370.
4. 5-(5-Phospho-D-ribosylaminoformimino)-1-(5-phosphoribosyl)-imidazole-4-carboxamide <=> N-(5'-Phospho-D-1'-ribulosylformimino)-5-amino-1-(5''-phospho-D-ribosyl)-4-imidazolecarboxamide (R04640, EC 5.3.1.16). Catalysed by phosphoribosylformimino-5-aminoimidazole carboxamide ribotide isomerase: TO66_01760.
5. N-(5'-Phospho-D-1'-ribulosylformimino)-5-amino-1-(5''-phospho-D-ribosyl)-4-imidazolecarboxamide => D-erythro-1-(Imidazol-4-yl)glycerol 3-phosphate. N-(5'-Phospho-D-1'-ribulosylformimino)-5-amino-1-(5''-phospho-D-ribosyl)-4-imidazolecarboxamide + L-Glutamine <=> D-erythro-1-(Imidazol-4-yl)glycerol 3-phosphate + 1-(5'-Phosphoribosyl)-5-amino-4-imidazolecarboxamide + L-Glutamate (R04558, EC 4.3.2.10). Catalysed by imidazole glycerol-phosphate synthase subunit HisF: TO66_01765; imidazole glycerol-phosphate synthase subunit HisH: hisH (TO66_01750).
6. D-erythro-1-(Imidazol-4-yl)glycerol 3-phosphate => 3-(Imidazol-4-yl)-2-oxopropyl phosphate. D-erythro-1-(Imidazol-4-yl)glycerol 3-phosphate <=> 3-(Imidazol-4-yl)-2-oxopropyl phosphate + H2O (R03457, EC 4.2.1.19). Catalysed by imidazoleglycerol-phosphate dehydratase: TO66_01745.
7. 3-(Imidazol-4-yl)-2-oxopropyl phosphate <=> L-Histidinol phosphate. L-Histidinol phosphate + 2-Oxoglutarate <=> 3-(Imidazol-4-yl)-2-oxopropyl phosphate + L-Glutamate (R03243, EC 2.6.1.9). Catalysed by histidinol-phosphate aminotransferase: TO66_04780, TO66_22585.
8. L-Histidinol phosphate => L-Histidinol. L-Histidinol phosphate + H2O <=> L-Histidinol + Orthophosphate (R03013, EC 3.1.3.15). Catalysed by histidinol-phosphatase: TO66_22965, TO66_29810.
9. L-Histidinol => L-Histidinal. L-Histidinol + NAD+ <=> L-Histidinal + NADH + H+ (R03012, EC 1.1.1.23). Catalysed by histidinol dehydrogenase: TO66_04775.
10. L-Histidinal => L-Histidine. L-Histidinal + H2O + NAD+ <=> L-Histidine + NADH + H+ (R01163, EC 1.1.1.23). Catalysed by histidinol dehydrogenase: TO66_04775.

[Reaction sequence 2]
1. L-Histidine => Urocanate. L-Histidine <=> Urocanate + Ammonia (R01168, EC 4.3.1.3). Catalysed by histidine ammonia-lyase: TO66_01975, TO66_01980, TO66_02300, TO66_23900.
2. Urocanate => 4-Imidazolone-5-propanoate. 4-Imidazolone-5-propanoate <=> Urocanate + H2O (R02914, EC 4.2.1.49). Catalysed by urocanate hydratase: TO66_01950.
3. 4-Imidazolone-5-propanoate => N-Formimino-L-glutamate. 4-Imidazolone-5-propanoate + H2O <=> N-Formimino-L-glutamate (R02288, EC 3.5.2.7). Catalysed by imidazolonepropionase: TO66_01990.
4. N-Formimino-L-glutamate => N-Formyl-L-glutamate. N-Formimino-L-glutamate + H2O <=> N-Formyl-L-glutamate + Ammonia (R02286, EC 3.5.3.13). Catalysed by formimidoylglutamate deiminase: TO66_01935.
5. N-Formyl-L-glutamate => L-Glutamate. N-Formyl-L-glutamate + H2O <=> Formate + L-Glutamate (R00525, EC 3.5.1.68). Catalysed by N-formylglutamate deformylase: TO66_01995.

[Further reactions]
- L-Glutamate + L-Cysteine => gamma-L-Glutamyl-L-cysteine. ATP + L-Glutamate + L-Cysteine <=> ADP + Orthophosphate + gamma-L-Glutamyl-L-cysteine (R00894, EC 6.3.2.2). Catalysed by glutamate---cysteine ligase: TO66_01420.
- Imidazole-4-acetaldehyde => Imidazole-4-acetate. Imidazole-4-acetaldehyde + NAD+ + H2O <=> Imidazole-4-acetate + NADH + H+ (R04065, EC 1.2.1.3). Catalysed by aldehyde dehydrogenase (NAD+): TO66_13025, TO66_13295, TO66_15675.
- N-Methylhistamine => Methylimidazole acetaldehyde. N-Methylhistamine + H2O + Oxygen <=> Methylimidazole acetaldehyde + Ammonia + Hydrogen peroxide (R04674, EC 1.4.3.4). Catalysed by monoamine oxidase: TO66_18665.

This pathway is Histidine metabolism - Pseudomonas sp. MRSN12121.
KEGG pathway psem00340
Class: Metabolism > Amino acid metabolism

[Modules complete in this genome]
- Histidine biosynthesis, PRPP => histidine (M00026)
- Histidine degradation, histidine => N-formiminoglutamate => glutamate (M00045)
